One subsystem of KBase model GCF_000007905.1, a genome-scale metabolic model of Helicobacter hepaticus ATCC 51449: 6 reactions and 6 genes.
The model file names no subsystems; reactions are grouped by the subsystem or pathway that their identifiers have in BiGG, VMH, KEGG or MetaCyc, so a group may be only a fragment of its pathway.

1. pyridoxine 5'-phosphate synthase, EC 2.6.99.2
   1-deoxy-D-xylulose5-phosphate + 3-Amino-2-oxopropyl phosphate -> 2 H2O + Phosphate + H+ + Pyridoxine phosphate  (cytosol)
   Genes: HH_RS04220
   KEGG R05838

2. D-erythrose 4-phosphate:NAD+ oxidoreductase, EC 1.2.1.72
   H2O + NAD + D-Erythrose4-phosphate -> NADH + 2 H+ + 4-Phosphoerythronate  (cytosol)
   Genes: HH_RS05610 and HH_RS02470
   KEGG R01825

3. NAD-dependent threonine 4-phosphate dehydrogenase, EC 1.1.1.262
   NAD + 4-(Phosphonooxy)-threonine <-> NADH + H+ + 2-Amino-3-oxo-4-phosphonooxybutyrate  (cytosol)
   Genes: HH_RS04215
   KEGG R05681

4. O-Phospho-4-hydroxy-L-threonine phospho-lyase (adding water), EC 4.2.3.1
   H2O + 4-(Phosphonooxy)-threonine -> Phosphate + 4-Hydroxy-L-threonine  (cytosol)
   Genes: HH_RS02635
   KEGG R05086

5. O-Phospho-4-hydroxy-L-threonine:2-oxoglutarate aminotransferase, EC 2.6.1.52
   2-Oxoglutarate + 4-(Phosphonooxy)-threonine <-> L-Glutamate + 2-Oxo-3-hydroxy-4-phosphobutanoate  (cytosol)
   Genes: HH_RS04440
   KEGG R05085

6. Pyridoxal 5-phosphate synthase
   L-Glutamine + Glyceraldehyde3-phosphate + D-Ribulose5-phosphate -> 3 H2O + Phosphate + Pyridoxal phosphate + L-Glutamate + H+  (cytosol)

Genes: HH_RS04220, HH_RS05610, HH_RS02470, HH_RS04215, HH_RS02635, HH_RS04440

Subsystem: Vitamin B6 metabolism